Tetrahydrobiopterin metabolism in Bacillus thuringiensis serovar thuringiensis str T01001
Subsystem of AGORA2 Bacillus thuringiensis serovar thuringiensis str T01001, a genome-scale metabolic model of Bacillus thuringiensis serovar thuringiensis str T01001, version 2.01. It holds 4 reactions and 4 genes.

reaction | equation | compartment | EC | gene rule | PMID
GTPCI: GTP Cyclohydrolase I | GTP + H2O → 7,8-dihydroneopterin 3-triphosphate(4-) + Formate + H+ | cytosol | 3.5.4.16 | 527025.3.3161_1.peg | -
THBPT4ACAMDASE: Tetrahydrobiopterin-4A-Carbinolamine Dehydratase | 4a-hydroxytetrahydrobiopterin → 6,7-dihydrobiopterin + H2O | cytosol | - | g.2101.peg.5930 | -
DHPR: 6, 7-Dihydropteridine Reductase | 6,7-dihydrobiopterin + H+ + NADH → NAD+ + 5,6,7,8-tetrahydrobiopterin | cytosol | 1.5.1.34 | g.2101.peg.4870 or g.2101.peg.4867 | -
r0398: NADPH:6, 7-Dihydropteridine Oxidoreductase Ec:1.5.1.34 | 6,7-dihydrobiopterin + H+ + NADPH → NADP+ + 5,6,7,8-tetrahydrobiopterin | cytosol | - | g.2101.peg.4867 or g.2101.peg.4870 | -